Eutrema_salsugineum_SEED_model (dengxiao01/model_contorl): Lysine biosynthesis
Organism: Eutrema salsugineum
5 reactions and 9 genes.
The model file names no subsystems; reactions are grouped by the subsystem or pathway that their identifiers have in BiGG, VMH, KEGG or MetaCyc, so a group may be only a fragment of its pathway.

1. LL-2,6-Diaminoheptanedioate 2-epimerase, EC 5.1.1.7
   LL-2,6-Diaminopimelate ⇌ meso-2,6-Diaminopimelate  (stroma_0)
   Genes: Thhalv10016845m or Thhalv10010477m

2. meso 2 6 diaminoheptanedioate carboxy lyase L lysine forming d0, EC 4.1.1.20
   H+ + meso-2,6-Diaminopimelate → CO2 + L-Lysine  (stroma_0)
   Genes: Thhalv10013369m

3. LL-2,6-diaminoheptanedioate:2-oxoglutarate aminotransferase, EC 2.6.1.83
   2-Oxoglutarate + LL-2,6-Diaminopimelate ⇌ H2O + L-Glutamate + H+ + tetrahydrodipicolinate  (stroma_0)
   Genes: Thhalv10022686m or Thhalv10022684m or Thhalv10024872m

4. 2,3,4,5-Tetrahydrodipicolinate:NAD+ oxidoreductase, EC 1.3.1.26
   NAD + tetrahydrodipicolinate ⇌ NADH + H+ + Dihydrodipicolinate  (stroma_0)
   Genes: Thhalv10014460m or Thhalv10006083m or Thhalv10001534m

5. 2,3,4,5-Tetrahydrodipicolinate:NADP+ oxidoreductase, EC 1.3.1.26
   NADP + tetrahydrodipicolinate ⇌ NADPH + H+ + Dihydrodipicolinate  (stroma_0)
   Genes: Thhalv10014460m or Thhalv10006083m or Thhalv10001534m

Genes: Thhalv10013369m, Thhalv10016845m, Thhalv10010477m, Thhalv10014460m, Thhalv10006083m, Thhalv10001534m, Thhalv10022686m, Thhalv10022684m, Thhalv10024872m